Path2Models BMID000000141376: Bisphenol degradation
Organism: Phenylobacterium zucineum (strain HLK1)
1 reaction and 1 gene.
The model assigns no subsystems; reactions are grouped by the KEGG pathway of their KEGG reaction, so a group may be only a fragment of its pathway. Arrows are two-way because the pipeline did not curate directions.

1. (4-hydroxyphenyl)ethan-1-one,NADPH:oxygen oxidoreductase (ester-forming), EC 1.14.13.84
   H2O + 4-hydroxyphenyl acetate + NADP(+) <-> H(+) + 4'-hydroxyacetophenone + dioxygen + NADPH  (intracellular)
   Genes: PHZ_c1807